BP (cumbof/muODE): 4-amino-2-methyl-5-diphosphomethylpyrimidine biosynthesis
Organism: an organism or community that the file does not name
3 reactions and 2 genes.

1. 4-amino-2-methyl-5-phosphomethylpyrimidine synthetase, EC 4.1.99.17
   H2O + NAD + AIR => 4 H+ + NADH + 2 Formate + 4-Amino-5-phosphomethyl-2-methylpyrimidine  (cytosol)
   Genes: ABXX02000003_1_188

2. ATP:4-amino-2-methyl-5-phosphomethylpyrimidine phosphotransferase, EC 2.7.4.7
   H+ + ATP + 4-Amino-5-phosphomethyl-2-methylpyrimidine <=> ADP + 4-Amino-2-methyl-5-diphosphomethylpyrimidine  (cytosol)
   Genes: ABXX02000002_1_164

3. thiC (gene name), EC 4.1.99.17
   S-Adenosyl-L-methionine + AIR => 2 H+ + L-Methionine + Formate + 4-Amino-5-phosphomethyl-2-methylpyrimidine + CO + 5'-Deoxyadenosine  (cytosol)
   Genes: ABXX02000003_1_188